Cyanoamino acid metabolism in Candidatus Liberibacter asiaticus str. gxpsy
Subsystem of Path2Models BMID000000142567, a genome-scale metabolic model of Candidatus Liberibacter asiaticus str. gxpsy. It holds 1 reaction and 1 gene.
The model assigns no subsystems; reactions are grouped by the KEGG pathway of their KEGG reaction, so a group may be only a fragment of its pathway. Arrows are two-way because the pipeline did not curate directions.

- (6R)-5,10-methylenetetrahydrofolate + H2O + glycine <-> L-serine + (6S)-5,6,7,8-tetrahydrofolate in the intracellular. 5,10-Methylenetetrahydrofolate:glycine hydroxymethyltransferase (EC 2.1.2.1), encoded by WSI_01085. KEGG R00945.